One subsystem of Path2Models BMID000000141300, a genome-scale metabolic model of Cronobacter sakazakii (strain ATCC BAA-894): 27 reactions and 67 genes.
The model assigns no subsystems; reactions are grouped by the KEGG pathway of their KEGG reaction, so a group may be only a fragment of its pathway. Arrows are two-way because the pipeline did not curate directions.

reaction | equation | compartment | EC | gene rule | PMID
Succinate:CoA ligase (ADP-forming) | ADP + phosphate + succinyl-CoA(5-) <-> CoA + succinate(2-) + ATP | intracellular | 6.2.1.4, 6.2.1.5 | ESA_02619 or ESA_02620 | -
Succinate:(acceptor) oxidoreductase | H(+) + succinate(2-) + FAD <-> H(+) + FADH2 + fumarate(2-) | intracellular | 1.3.5.1, 1.3.99.1 | ESA_00162 or ESA_00163 or ESA_00164 or ESA_00165 or ESA_02623 or ESA_02624 or ESA_02625 or ESA_02626 | -
(S)-malate hydro-lyase (fumarate-forming) | H2O + fumarate(2-) <-> (S)-malate | intracellular | 4.2.1.2 | ESA_01966 or ESA_01967 or MetaCyc_GJ80_1961_MONOMER | -
(S)-malate:NAD+ oxidoreductase | H(+) + NADH(2-) + oxaloacetate <-> NAD(+) + (S)-malate | intracellular | 1.1.1.299, 1.1.1.37, 1.1.1.38 | ESA_03622 | -
succinyl-CoA:malate CoA-transferase | succinyl-CoA(5-) + (S)-malate <-> (S)-malyl-CoA + succinate(2-) | intracellular | 2.8.3.- | ESA_02619 or ESA_02620 | -
(S)-3-Hydroxybutanoyl-CoA:NAD+ oxidoreductase | H(+) + NADH(2-) + acetoacetyl-CoA(4-) <-> (S)-3-hydroxybutanoyl-CoA(4-) + NAD(+) | intracellular | 1.1.1.157, 1.1.1.211, 1.1.1.35 | ESA_00882 or ESA_03714 | -
(S)-3-Hydroxybutanoyl-CoA hydro-lyase | H2O + crotonoyl-CoA(4-) <-> (S)-3-hydroxybutanoyl-CoA(4-) | intracellular | 4.2.1.-, 4.2.1.116, 4.2.1.17, 4.2.1.55 | ESA_00882 or ESA_03714 or MetaCyc_GJ80_1582_MONOMER | -
5-methyltetrahydrofolate:NAD+ oxidoreductase | H(+) + NADH(2-) + (6R)-5,10-methylenetetrahydrofolate <-> 5-methyltetrahydrofolate(2-) + NAD(+) | intracellular | 1.5.1.20 | ESA_03820 or MetaCyc_GJ80_3809_MONOMER | -
isocitrate hydro-lyase (cis-aconitate-forming) | H2O + cis-aconitate(3-) <-> isocitrate(3-) | intracellular | 4.2.1.3 | ESA_01574 or ESA_03216 | -
Isocitrate:NADP+ oxidoreductase (decarboxylating) | CO(2) + 2-oxoglutarate + NADPH <-> NADP(+) + isocitrate(3-) | intracellular | 1.1.1.42 | ESA_02209 | -
3-hydroxypropionate:NADP+ oxidoreductase | H(+) + 3-oxopropanoate + NADPH <-> NADP(+) + 3-hydroxypropanoate | intracellular | 1.1.1.-, 1.1.1.298 | ESA_01758 or ESA_02366 | -
5,10-methylenetetrahydrofolate:NADP+ oxidoreductase | (6R)-5,10-methylenetetrahydrofolate + NADP(+) <-> (6R)-5,10-methenyltetrahydrofolate + NADPH | intracellular | 1.5.1.5 | ESA_02756 or MetaCyc_GJ80_2746_MONOMER | -
5,10-Methenyltetrahydrofolate 5-hydrolase (decyclizing) | H2O + (6R)-5,10-methenyltetrahydrofolate <-> H(+) + 10-formyltetrahydrofolate(2-) | intracellular | 3.5.4.9, 6.3.4.3 | ESA_02756 or MetaCyc_GJ80_2746_MONOMER | -
Formate:tetrahydrofolate ligase (ADP-forming) | ATP + formate + (6S)-5,6,7,8-tetrahydrofolate <-> 10-formyltetrahydrofolate(2-) + ADP + phosphate | intracellular | 3.5.4.9, 6.3.4.3 | ESA_00761 or ESA_01392 or ESA_03670 | -
formate:NADP+ oxidoreductase | formate + NADP(+) <-> CO(2) + NADPH | intracellular | 1.2.1.2, 1.2.1.43 | ESA_02058 or ESA_02945 or ESA_03861 or ESA_03862 or ESA_03863 or ESA_03864 | -
phosphate:oxaloacetate carboxy-lyase (adding phosphate;phosphoenolpyruvate-forming) | H(+) + oxaloacetate + phosphate <-> CO(2) + H2O + phosphoenolpyruvate | intracellular | 4.1.1.31 | ESA_03811 or ESA_04336 | -
pyruvate:ferredoxin 2-oxidoreductase (CoA-acetylating) | H(+) + CO(2) + reduced ferredoxin + acetyl-CoA(4-) <-> CoA + oxidized ferredoxin + pyruvate | intracellular | 1.2.7.-, 1.2.7.1 | ESA_01583 or ESA_02441 or ESA_03220 or ESA_03222 or ESA_03223 or ESA_01684 | -
2-oxoglutarate:ferredoxin oxidoreductase (decarboxylating) | 2 H(+) + CO(2) + 2 reduced ferredoxin + succinyl-CoA(5-) <-> CoA + 2 oxidized ferredoxin + 2-oxoglutarate | intracellular | 1.2.7.3 | ESA_02621 or ESA_02622 or ESA_03220 | -
ATP:pyruvate,water phosphotransferase | H2O + pyruvate + ATP <-> 2 H(+) + AMP + phosphoenolpyruvate + phosphate | intracellular | 2.7.9.2 | ESA_02102 or ESA_01387 or ESA_02086 or MetaCyc_GJ80_2097_MONOMER | -
citrate hydro-lyase (cis-aconitate-forming) | H2O + cis-aconitate(3-) <-> citrate | intracellular | 4.2.1.3, 4.2.1.4 | ESA_01574 or ESA_03216 or MetaCyc_GJ80_1569_MONOMER or MetaCyc_GJ80_3206_MONOMER | -
acetyl-CoA:oxaloacetate C-acetyltransferase [(pro-S)-carboxymethyl-forming, ADP-phosphorylating] | CoA + citrate + ATP <-> acetyl-CoA(4-) + oxaloacetate + ADP + phosphate | intracellular | 2.3.3.8, 4.1.3.6 | ESA_02627 or ESA_00321 or ESA_00322 or ESA_00323 or ESA_00324 | -
Acetate:CoA ligase (AMP-forming) | diphosphate(3-) + AMP + acetyl-CoA(4-) <-> CoA + acetate + ATP | intracellular | 6.2.1.1 | ESA_00122 or MetaCyc_GJ80_118_MONOMER | -
ATP:acetate phosphotransferase | acetyl phosphate(2-) + ADP <-> acetate + ATP | intracellular | 2.7.2.1, 2.7.2.15 | ESA_00923 or MetaCyc_GJ80_917_MONOMER | -
Acetyl-CoA:acetyl-CoA C-acetyltransferase | CoA + acetoacetyl-CoA(4-) <-> 2 acetyl-CoA(4-) | intracellular | 2.3.1.16, 2.3.1.9 | ESA_00447 | -
acetyl-CoA:phosphate acetyltransferase | CoA + acetyl phosphate(2-) <-> acetyl-CoA(4-) + phosphate | intracellular | 2.3.1.8 | ESA_00922 or MetaCyc_GJ80_916_MONOMER | -
Acetyl-CoA:carbon-dioxide ligase (ADP-forming) | H(+) + malonyl-CoA(5-) + ADP + phosphate <-> acetyl-CoA(4-) + ATP + bicarbonate | intracellular | 6.4.1.2 | ESA_00900 or ESA_03156 or ESA_03644 or ESA_03645 | -
3-Hydroxypropionyl-CoA hydro-lyase | H2O + acryloyl-CoA(4-) <-> 3-hydroxypropanoyl-CoA(4-) | intracellular | 4.2.1.116, 4.2.1.17 | ESA_00882 or ESA_03714 | -

Subsystem: Carbon fixation pathways in prokaryotes